Pathway: Metabolic pathways - Pantoea phytobeneficialis (part 10 of 11)
KEGG pathway ppho01100
Organism: Pantoea phytobeneficialis (Prokaryotes > Bacteria > Enterobacteria > Pantoea)
Projected from a reference pathway through KEGG orthologs, so not all of it need apply to this organism.

## Further reactions
* O-Acetyl-L-homoserine <=> L-Homoserine. Acetyl-CoA + L-Homoserine <=> CoA + O-Acetyl-L-homoserine (R01776, EC 2.3.1.31). Catalysed by homoserine O-acetyltransferase/O-succinyltransferase: CTZ24_08405, CTZ24_26375; homoserine O-succinyltransferase/O-acetyltransferase: CTZ24_01240.
* Quinate <=> 3-Dehydroquinate. Quinate + PQQ <=> PQQH2 + 3-Dehydroquinate (R01873, EC 1.1.5.8). Catalysed by quinate dehydrogenase (quinone): CTZ24_08485, CTZ24_13970.
* D-Glucosamine <=> D-Glucosamine 6-phosphate. ATP + D-Glucosamine <=> ADP + D-Glucosamine 6-phosphate (R01961, EC 2.7.1.8). Catalysed by glucosamine kinase: CTZ24_01945.
* O-Acetyl-L-homoserine <=> L-Homocysteine. O-Acetyl-L-homoserine + Thiosulfate + Thioredoxin + H+ <=> L-Homocysteine + Sulfite + Thioredoxin disulfide + Acetate (R02026). Catalysed by cystathionine gamma-synthase: CTZ24_19635; O-acetylhomoserine (thiol)-lyase: CTZ24_24775.
* Imidazole-4-acetaldehyde <=> Imidazole-4-acetate. Imidazole-4-acetaldehyde + NAD+ + H2O <=> Imidazole-4-acetate + NADH + H+ (R04065, EC 1.2.1.3). Catalysed by aldehyde dehydrogenase (NAD+): CTZ24_09805, CTZ24_16235.
* Mannitol <=> D-Mannitol 1-phosphate. D-Mannitol 1-phosphate + H2O <=> Mannitol + Orthophosphate (R02167, EC 3.1.3.22). Catalysed by mannitol-1-/sugar-/sorbitol-6-phosphatase: CTZ24_14920; mannitol-1-/sugar-/sorbitol-6-/2-deoxyglucose-6-phosphatase: CTZ24_08715.
* D-Mannitol 1-phosphate <=> D-Fructose 6-phosphate. D-Mannitol 1-phosphate + NAD+ <=> D-Fructose 6-phosphate + NADH + H+ (R00758, EC 1.1.1.17). Catalysed by mannitol-1-phosphate 5-dehydrogenase: CTZ24_00480.
* (S)-Lactaldehyde <=> (S)-Lactate. (S)-Lactaldehyde + NAD+ + H2O <=> (S)-Lactate + NADH + H+ (R01446, EC 1.2.1.22). Catalysed by lactaldehyde dehydrogenase / glycolaldehyde dehydrogenase: CTZ24_10430.
* (S)-Lactaldehyde <=> Methylglyoxal. (S)-Lactaldehyde + NAD+ <=> Methylglyoxal + NADH + H+ (R10715, EC 1.1.1.6). Catalysed by glycerol dehydrogenase: CTZ24_17110.
* Arachidonate <=> Phosphatidylcholine. Phosphatidylcholine + H2O <=> 1-Acyl-sn-glycero-3-phosphocholine + Arachidonate (R01317, EC 3.1.1.4). Catalysed by phospholipase A1/A2: CTZ24_00910.
* Nicotinamide-beta-riboside <=> Nicotinamide. Nicotinamide-beta-riboside + Orthophosphate <=> Nicotinamide + alpha-D-Ribose 1-phosphate (R02294, EC 2.4.2.1). Catalysed by purine-nucleoside phosphorylase: deoD.
* Nicotinamide-beta-riboside <=> Nicotinamide D-ribonucleotide. Nicotinamide D-ribonucleotide + H2O <=> Nicotinamide-beta-riboside + Orthophosphate (R02323, EC 3.1.3.5). Catalysed by 5'-nucleotidase: CTZ24_05630; 5'/3'-nucleotidase: CTZ24_13105; 5'-nucleotidase / UDP-sugar diphosphatase: ushA.
* Nicotinamide D-ribonucleotide <=> NAD+. NAD+ + H2O <=> AMP + Nicotinamide D-ribonucleotide (R00103, EC 3.6.1.22, 3.6.1.9). Catalysed by NAD+ diphosphatase: CTZ24_01190; nucleoside triphosphate diphosphatase: CTZ24_13010.
* Nicotinamide D-ribonucleotide <=> NAD+. ATP + Nicotinamide D-ribonucleotide <=> Diphosphate + NAD+ (R00137, EC 2.7.7.1, 2.7.7.18). Catalysed by nicotinate-nucleotide adenylyltransferase: CTZ24_05515; HTH-type transcriptional regulator, transcriptional repressor of NAD biosynthesis genes: CTZ24_03095.
* Nicotinamide D-ribonucleotide <=> Nicotinate D-ribonucleotide. Nicotinamide D-ribonucleotide + H2O <=> Nicotinate D-ribonucleotide + Ammonia (R02322, EC 3.5.1.42). Catalysed by nicotinamide-nucleotide amidase: CTZ24_13150.
* Nicotinamide-beta-riboside <=> Nicotinamide D-ribonucleotide. ATP + Nicotinamide-beta-riboside <=> ADP + Nicotinamide D-ribonucleotide (R02324, EC 2.7.1.22). Catalysed by HTH-type transcriptional regulator, transcriptional repressor of NAD biosynthesis genes: CTZ24_03095.
* L-Rhamnose <=> L-Rhamnulose (R02437, EC 5.3.1.14). Catalysed by L-rhamnose isomerase: CTZ24_10400.
* L-Rhamnulose <=> L-Rhamnulose 1-phosphate. ATP + L-Rhamnulose <=> ADP + L-Rhamnulose 1-phosphate (R03014, EC 2.7.1.5). Catalysed by rhamnulokinase: CTZ24_10405.
* L-Rhamnulose 1-phosphate <=> Glycerone phosphate. L-Rhamnulose 1-phosphate <=> Glycerone phosphate + (S)-Lactaldehyde (R02263, EC 4.1.2.19). Catalysed by rhamnulose-1-phosphate aldolase: rhaD.
* Deoxycytidine <=> Deoxyuridine. Deoxycytidine + H2O <=> Deoxyuridine + Ammonia (R02485, EC 3.5.4.5). Catalysed by cytidine deaminase: CTZ24_15410.
* Deoxyuridine <=> dUMP. ATP + Deoxyuridine <=> ADP + dUMP (R02099, EC 2.7.1.21). Catalysed by thymidine kinase: CTZ24_11050.
* Deoxyuridine <=> dUMP. dUMP + H2O <=> Deoxyuridine + Orthophosphate (R02102, EC 3.1.3.5, 3.1.3.89, 3.1.3.-). Catalysed by 5'-nucleotidase: CTZ24_05630; 5'/3'-nucleotidase: CTZ24_13105; 5'-deoxynucleotidase: CTZ24_14925; pyrimidine 5'-nucleotidase: CTZ24_03070; 5'-nucleotidase / UDP-sugar diphosphatase: ushA.
* Deoxyuridine <=> Uracil. Deoxyuridine + Orthophosphate <=> Uracil + 2-Deoxy-D-ribose 1-phosphate (R02484, EC 2.4.2.3, 2.4.2.4, 2.4.2.1). Catalysed by uridine phosphorylase: CTZ24_00965; thymidine phosphorylase: deoA; purine-nucleoside phosphorylase: deoD.
* (R)-Lactaldehyde <=> Methylglyoxal. (R)-Lactaldehyde + NAD+ <=> Methylglyoxal + NADH + H+ (R02527, EC 1.1.1.79). Catalysed by glyoxylate/hydroxypyruvate reductase: CTZ24_08315, CTZ24_16280.
* (R)-S-Lactoylglutathione <=> Methylglyoxal. (R)-S-Lactoylglutathione <=> Glutathione + Methylglyoxal (R02530, EC 4.4.1.5). Catalysed by lactoylglutathione lyase: CTZ24_08955.
* Mannitol <=> D-Mannitol 1-phosphate. Protein N(pi)-phospho-L-histidine + Mannitol <=> Protein histidine + D-Mannitol 1-phosphate (R02704, EC 2.7.1.197). Catalysed by mannitol PTS system EIICBA or EIICB component: CTZ24_00485.
* beta-D-Fructose 6-phosphate <=> alpha-D-Glucose 6-phosphate. alpha-D-Glucose 6-phosphate <=> beta-D-Fructose 6-phosphate (R02740, EC 5.3.1.9). Catalysed by glucose-6-phosphate isomerase: CTZ24_01290.
* 2-Deoxy-D-ribose 1-phosphate <=> 2-Deoxy-D-ribose 5-phosphate (R02749, EC 5.4.2.7). Catalysed by phosphopentomutase: deoB.
* 2-Deoxy-D-ribose 5-phosphate <=> D-Glyceraldehyde 3-phosphate. 2-Deoxy-D-ribose 5-phosphate <=> D-Glyceraldehyde 3-phosphate + Acetaldehyde (R01066, EC 4.1.2.4). Catalysed by deoxyribose-phosphate aldolase: CTZ24_11910.
* 2-Deoxy-D-ribose 5-phosphate <=> Deoxyribose. 2-Deoxy-D-ribose 5-phosphate + ADP <=> Deoxyribose + ATP (R02750, EC 2.7.1.15). Catalysed by ribokinase: rbsK, CTZ24_20120, CTZ24_22045, CTZ24_25525, CTZ24_26760.
* 3-Oxoacyl-[acyl-carrier protein] <=> (3R)-3-Hydroxyacyl-[acyl-carrier protein]. (3R)-3-Hydroxyacyl-[acyl-carrier protein] + NADP+ <=> 3-Oxoacyl-[acyl-carrier protein] + NADPH + H+ (R02767, EC 1.1.1.100). Catalysed by 3-oxoacyl-[acyl-carrier protein] reductase: CTZ24_02670, CTZ24_07675, fabG, CTZ24_08365, CTZ24_09035, CTZ24_09705, CTZ24_13860, CTZ24_17705, CTZ24_21770, CTZ24_22155.
* (3R)-3-Hydroxyacyl-[acyl-carrier protein] <=> trans-2,3-Dehydroacyl-[acyl-carrier protein]. (3R)-3-Hydroxyacyl-[acyl-carrier protein] <=> trans-2,3-Dehydroacyl-[acyl-carrier protein] + H2O (R10208, EC 4.2.1.59). Catalysed by 3-hydroxyacyl-[acyl-carrier protein] dehydratase / trans-2-decenoyl-[acyl-carrier protein] isomerase: CTZ24_07030; 3-hydroxyacyl-[acyl-carrier-protein] dehydratase: fabZ.
* UDP-N-acetylmuramoyl-L-alanine <=> UDP-N-acetylmuramoyl-L-alanyl-D-glutamate. ATP + UDP-N-acetylmuramoyl-L-alanine + D-Glutamate <=> ADP + Orthophosphate + UDP-N-acetylmuramoyl-L-alanyl-D-glutamate (R02783, EC 6.3.2.9). Catalysed by UDP-N-acetylmuramoylalanine--D-glutamate ligase: CTZ24_03475.
* UDP-N-acetylmuramoyl-L-alanyl-gamma-D-glutamyl-L-lysine <=> UDPMurNAc(oyl-L-Ala-D-gamma-Glu-L-Lys-D-Ala-D-Ala). ATP + UDP-N-acetylmuramoyl-L-alanyl-gamma-D-glutamyl-L-lysine + D-Alanyl-D-alanine <=> ADP + Orthophosphate + UDPMurNAc(oyl-L-Ala-D-gamma-Glu-L-Lys-D-Ala-D-Ala) (R04573, EC 6.3.2.10). Catalysed by UDP-N-acetylmuramoyl-tripeptide--D-alanyl-D-alanine ligase: CTZ24_03465.
* UDPMurNAc(oyl-L-Ala-D-gamma-Glu-L-Lys-D-Ala-D-Ala) <=> MurAc(oyl-L-Ala-D-gamma-Glu-L-Lys-D-Ala-D-Ala)-diphospho-undecaprenol. UDPMurNAc(oyl-L-Ala-D-gamma-Glu-L-Lys-D-Ala-D-Ala) + di-trans,poly-cis-Undecaprenyl phosphate <=> UMP + MurAc(oyl-L-Ala-D-gamma-Glu-L-Lys-D-Ala-D-Ala)-diphospho-undecaprenol (R05629, EC 2.7.8.13). Catalysed by phospho-N-acetylmuramoyl-pentapeptide-transferase: CTZ24_03470.
* MurAc(oyl-L-Ala-D-gamma-Glu-L-Lys-D-Ala-D-Ala)-diphospho-undecaprenol <=> Undecaprenyl-diphospho-N-acetylmuramoyl-(N-acetylglucosamine)-L-alanyl-gamma-D-glutamyl-L-lysyl-D-alanyl-D-alanine. MurAc(oyl-L-Ala-D-gamma-Glu-L-Lys-D-Ala-D-Ala)-diphospho-undecaprenol + UDP-N-acetyl-alpha-D-glucosamine <=> Undecaprenyl-diphospho-N-acetylmuramoyl-(N-acetylglucosamine)-L-alanyl-gamma-D-glutamyl-L-lysyl-D-alanyl-D-alanine + UDP (R05662, EC 2.4.1.227). Catalysed by UDP-N-acetylglucosamine--N-acetylmuramyl-(pentapeptide) pyrophosphoryl-undecaprenol N-acetylglucosamine transferase: murG.
* XTP <=> Xanthosine 5'-phosphate. XTP + H2O <=> Xanthosine 5'-phosphate + Diphosphate (R02720, EC 3.6.1.66). Catalysed by XTP/dITP diphosphohydrolase: CTZ24_12315, CTZ24_22370.
* Pantetheine <=> Pantetheine 4'-phosphate. ATP + Pantetheine <=> ADP + Pantetheine 4'-phosphate (R02971, EC 2.7.1.33). Catalysed by type I pantothenate kinase: CTZ24_01085.
* UDP-N-acetylmuramoyl-L-alanine <=> UDP-N-acetylmuramate. ATP + UDP-N-acetylmuramate + L-Alanine <=> ADP + Orthophosphate + UDP-N-acetylmuramoyl-L-alanine (R03193, EC 6.3.2.8). Catalysed by UDP-N-acetylmuramate--alanine ligase: CTZ24_03490.
* O-Acetyl-L-homoserine <=> L-Cystathionine. O-Acetyl-L-homoserine + L-Cysteine <=> L-Cystathionine + Acetate (R03217, EC 2.5.1.48). Catalysed by cystathionine gamma-synthase: CTZ24_19635.
* 4-Trimethylammoniobutanal <=> 4-Trimethylammoniobutanoate. 4-Trimethylammoniobutanal + NAD+ + H2O <=> 4-Trimethylammoniobutanoate + NADH + H+ (R03283, EC 1.2.1.3). Catalysed by aldehyde dehydrogenase (NAD+): CTZ24_09805, CTZ24_16235.
* (R)-3-(4-Hydroxyphenyl)lactate <=> 3-(4-Hydroxyphenyl)pyruvate. (R)-3-(4-Hydroxyphenyl)lactate + NAD+ <=> 3-(4-Hydroxyphenyl)pyruvate + NADH + H+ (R03337, EC 1.1.1.237). Catalysed by hydroxycarboxylate dehydrogenase B: CTZ24_05400.
* (R)-3-(4-Hydroxyphenyl)lactate <=> 3-(4-Hydroxyphenyl)pyruvate. (R)-3-(4-Hydroxyphenyl)lactate + NADP+ <=> 3-(4-Hydroxyphenyl)pyruvate + NADPH + H+ (R03339, EC 1.1.1.237). Catalysed by hydroxycarboxylate dehydrogenase B: CTZ24_05400.
* 2-Carboxy-2,5-dihydro-5-oxofuran-2-acetate <=> 2-Oxo-2,3-dihydrofuran-5-acetate. 2-Carboxy-2,5-dihydro-5-oxofuran-2-acetate <=> 2-Oxo-2,3-dihydrofuran-5-acetate + CO2 (R03470, EC 4.1.1.44). Catalysed by 4-carboxymuconolactone decarboxylase: CTZ24_05915, CTZ24_21060.
* 2',3'-Cyclic AMP <=> 3'-AMP. 2',3'-Cyclic AMP + H2O <=> 3'-AMP (R03537, EC 3.1.4.16). Catalysed by 2',3'-cyclic-nucleotide 2'-phosphodiesterase / 3'-nucleotidase: cpdB (CTZ24_17975).
* 3'-AMP <=> Adenosine. 3'-AMP + H2O <=> Adenosine + Orthophosphate (R01562, EC 3.1.3.6). Catalysed by 2',3'-cyclic-nucleotide 2'-phosphodiesterase / 3'-nucleotidase: cpdB; 5'/3'-nucleotidase: CTZ24_13105.
* 2',3'-Cyclic UMP <=> 3'-UMP. 2',3'-Cyclic UMP + H2O <=> 3'-UMP (R03538, EC 3.1.4.16). Catalysed by 2',3'-cyclic-nucleotide 2'-phosphodiesterase / 3'-nucleotidase: cpdB.
* 3'-UMP <=> Uridine. 3'-UMP + H2O <=> Uridine + Orthophosphate (R01877, EC 3.1.3.6). Catalysed by 2',3'-cyclic-nucleotide 2'-phosphodiesterase / 3'-nucleotidase: cpdB; 5'/3'-nucleotidase: CTZ24_13105.
* Carbamate <=> Carbamoyl phosphate. ATP + Carbamate <=> ADP + Carbamoyl phosphate (R01395, EC 6.3.5.5). Catalysed by carbamoyl-phosphate synthase large subunit: carB; carbamoyl-phosphate synthase small subunit: CTZ24_03305.
* D-Allose <=> D-Allose 6-phosphate. ATP + D-Allose <=> ADP + D-Allose 6-phosphate (R03576, EC 2.7.1.55). Catalysed by allose kinase: CTZ24_25530.
* D-Allose 6-phosphate <=> D-Allulose 6-phosphate (R09030, EC 5.3.1.6). Catalysed by ribose 5-phosphate isomerase B: rpiB.
* D-Allulose 6-phosphate <=> D-Fructose 6-phosphate (R09031, EC 5.1.3.-). Catalysed by D-allulose-6-phosphate 3-epimerase: CTZ24_25535.
* L-Selenocysteine <=> L-Alanine + Hydrogen selenide. L-Selenocysteine + Reduced acceptor <=> Hydrogen selenide + L-Alanine + Acceptor (R03599, EC 4.4.1.16). Catalysed by cysteine desulfurase / selenocysteine lyase: CTZ24_08865.
* Hydrogen selenide <=> Selenophosphoric acid. ATP + Hydrogen selenide + H2O <=> AMP + Selenophosphoric acid + Orthophosphate (R03595, EC 2.7.9.3). Catalysed by selenide, water dikinase: CTZ24_11130.
* Selenophosphoric acid <=> L-Selenocysteinyl-tRNA(Sec). L-Seryl-tRNA(Sec) + Selenophosphoric acid <=> L-Selenocysteinyl-tRNA(Sec) + Orthophosphate (R08219, EC 2.9.1.1). Catalysed by L-seryl-tRNA(Ser) seleniumtransferase: CTZ24_00415, CTZ24_17855.
* Linoleate <=> Phosphatidylcholine. Phosphatidylcholine + H2O <=> 1-Acyl-sn-glycero-3-phosphocholine + Linoleate (R07064, EC 3.1.1.4). Catalysed by phospholipase A1/A2: CTZ24_00910.
* Glutaminyl-tRNA <=> L-Glutamine. ATP + L-Glutamine + tRNA(Gln) <=> AMP + Diphosphate + Glutaminyl-tRNA (R03652, EC 6.1.1.18). Catalysed by glutaminyl-tRNA synthetase: CTZ24_05655.
* Phylloquinone <=> Phylloquinol. Phylloquinone + NADH + H+ <=> Phylloquinol + NAD+ (R03816, EC 1.6.5.2). Catalysed by NAD(P)H dehydrogenase (quinone): CTZ24_02905; NAD(P)H dehydrogenase (quinone): CTZ24_07140; NAD(P)H dehydrogenase (quinone): CTZ24_12065.
* Glutaminyl-tRNA <=> L-Glutamyl-tRNA(Gln). Glutaminyl-tRNA + L-Glutamate + Orthophosphate + ADP <=> L-Glutamyl-tRNA(Gln) + L-Glutamine + ATP + H2O (R03905, EC 6.3.5.7). Catalysed by aspartyl-tRNA(Asn)/glutamyl-tRNA(Gln) amidotransferase subunit A: CTZ24_20435, CTZ24_23210.
* 2',3'-Cyclic CMP <=> 3'-CMP. 2',3'-Cyclic CMP + H2O <=> 3'-CMP (R03929, EC 3.1.4.16). Catalysed by 2',3'-cyclic-nucleotide 2'-phosphodiesterase / 3'-nucleotidase: cpdB.
* 3'-CMP <=> Cytidine. 3'-CMP + H2O <=> Cytidine + Orthophosphate (R02370, EC 3.1.3.6). Catalysed by 2',3'-cyclic-nucleotide 2'-phosphodiesterase / 3'-nucleotidase: cpdB; 5'/3'-nucleotidase: CTZ24_13105.
* 3-Hydroxyisovaleryl-CoA <=> 3-Methylcrotonyl-CoA. 3-Hydroxyisovaleryl-CoA <=> 3-Methylcrotonyl-CoA + H2O (R04137, EC 4.2.1.17). Catalysed by 3-hydroxyacyl-CoA dehydrogenase / enoyl-CoA hydratase / 3-hydroxybutyryl-CoA epimerase: CTZ24_14665; 3-hydroxyacyl-CoA dehydrogenase / enoyl-CoA hydratase / 3-hydroxybutyryl-CoA epimerase / enoyl-CoA isomerase: CTZ24_01040.
* Globoside <=> alpha-D-Galactosyl-(1->4)-beta-D-galactosyl-(1->4)-beta-D-glucosyl-(1<->1)-ceramide. alpha-D-Galactosyl-(1->4)-beta-D-galactosyl-(1->4)-beta-D-glucosyl-(1<->1)-ceramide + N-Acetyl-D-galactosamine <=> Globoside + H2O (R04184, EC 3.2.1.52). Catalysed by hexosaminidase: CTZ24_02730, CTZ24_15465.
* (2S,3S)-3-Hydroxy-2-methylbutanoyl-CoA <=> 2-Methylacetoacetyl-CoA. (2S,3S)-3-Hydroxy-2-methylbutanoyl-CoA + NAD+ <=> 2-Methylacetoacetyl-CoA + NADH + H+ (R04203, EC 1.1.1.35). Catalysed by 3-hydroxyacyl-CoA dehydrogenase / enoyl-CoA hydratase / 3-hydroxybutyryl-CoA epimerase: CTZ24_14665; 3-hydroxyacyl-CoA dehydrogenase / enoyl-CoA hydratase / 3-hydroxybutyryl-CoA epimerase / enoyl-CoA isomerase: CTZ24_01040.
* (2S,3S)-3-Hydroxy-2-methylbutanoyl-CoA <=> 2-Methylbut-2-enoyl-CoA. (2S,3S)-3-Hydroxy-2-methylbutanoyl-CoA <=> 2-Methylbut-2-enoyl-CoA + H2O (R04204, EC 4.2.1.17). Catalysed by 3-hydroxyacyl-CoA dehydrogenase / enoyl-CoA hydratase / 3-hydroxybutyryl-CoA epimerase: CTZ24_14665; 3-hydroxyacyl-CoA dehydrogenase / enoyl-CoA hydratase / 3-hydroxybutyryl-CoA epimerase / enoyl-CoA isomerase: CTZ24_01040.
* (1E)-4-Oxobut-1-ene-1,2,4-tricarboxylate <=> (1E,3E)-4-Hydroxybuta-1,3-diene-1,2,4-tricarboxylate (R07839, EC 5.3.2.8). Catalysed by 4-oxalomesaconate tautomerase: CTZ24_22705.
* 4-Carboxy-4-hydroxy-2-oxoadipate <=> (1E)-4-Oxobut-1-ene-1,2,4-tricarboxylate. 4-Carboxy-4-hydroxy-2-oxoadipate <=> (1E)-4-Oxobut-1-ene-1,2,4-tricarboxylate + H2O (R04478, EC 4.2.1.83). Catalysed by 4-oxalomesaconate hydratase: CTZ24_22715.
* N-Acetyl-D-galactosaminyl-(N-acetylneuraminyl)-D-galactosyl-D-glucosylceramide <=> GM3. N-Acetyl-D-galactosaminyl-(N-acetylneuraminyl)-D-galactosyl-D-glucosylceramide + H2O <=> GM3 + N-Acetyl-D-galactosamine (R04586, EC 3.2.1.52). Catalysed by hexosaminidase: CTZ24_02730, CTZ24_15465.
* 5-Hydroxyindoleacetaldehyde <=> 5-Hydroxyindoleacetate. 5-Hydroxyindoleacetaldehyde + NAD+ + H2O <=> 5-Hydroxyindoleacetate + H+ + NADH (R04903, EC 1.2.1.3). Catalysed by aldehyde dehydrogenase (NAD+): CTZ24_09805, CTZ24_16235.
* L-Selenocysteine <=> L-Selenocystathionine. O-Phosphorylhomoserine + L-Selenocysteine <=> L-Selenocystathionine + Orthophosphate (R04944, EC 2.5.1.48). Catalysed by cystathionine gamma-synthase: CTZ24_19635.
* L-Selenocystathionine <=> Selenohomocysteine. L-Selenocystathionine + H2O <=> Selenohomocysteine + Ammonia + Pyruvate (R04941, EC 4.4.1.13). Catalysed by cysteine-S-conjugate beta-lyase: CTZ24_11750; cysteine-S-conjugate beta-lyase: CTZ24_17090.
* Selenohomocysteine <=> L-Selenomethionine. Selenohomocysteine + 5-Methyltetrahydropteroyltri-L-glutamate <=> L-Selenomethionine + Tetrahydropteroyltri-L-glutamate (R09365, EC 2.1.1.13, 2.1.1.14). Catalysed by 5-methyltetrahydrofolate--homocysteine methyltransferase: CTZ24_01265; 5-methyltetrahydropteroyltriglutamate--homocysteine methyltransferase: CTZ24_00955, CTZ24_25765.
* L-Selenomethionine <=> Methaneselenol. L-Selenomethionine + H2O <=> Methaneselenol + Ammonia + 2-Oxobutanoate (R04770, EC 4.4.1.11). Catalysed by methionine-gamma-lyase: CTZ24_03715.
* L-Selenomethionine <=> Selenomethionyl-tRNA(Met). ATP + L-Selenomethionine + tRNA(Met) <=> AMP + Diphosphate + Selenomethionyl-tRNA(Met) (R04773, EC 6.1.1.10). Catalysed by methionyl-tRNA synthetase: metG (CTZ24_15430).
* L-Selenocysteine <=> L-Selenocystathionine. O-Succinyl-L-homoserine + L-Selenocysteine <=> L-Selenocystathionine + Succinate (R04946, EC 2.5.1.48). Catalysed by cystathionine gamma-synthase: CTZ24_19635.
* GA2 <=> Lactosylceramide. GA2 + H2O <=> Lactosylceramide + N-Acetyl-D-galactosamine (R03492, EC 3.2.1.52). Catalysed by hexosaminidase: CTZ24_02730, CTZ24_15465.
* 2',3'-Cyclic GMP <=> Guanosine 3'-phosphate. 2',3'-Cyclic GMP + H2O <=> Guanosine 3'-phosphate (R05135, EC 3.1.4.16). Catalysed by 2',3'-cyclic-nucleotide 2'-phosphodiesterase / 3'-nucleotidase: cpdB.
* Guanosine 3'-phosphate <=> Guanosine. Guanosine 3'-phosphate + H2O <=> Guanosine + Orthophosphate (R02148, EC 3.1.3.6). Catalysed by 2',3'-cyclic-nucleotide 2'-phosphodiesterase / 3'-nucleotidase: cpdB; 5'/3'-nucleotidase: CTZ24_13105.
* trans-3-Chloroacrylic acid <=> trans-3-Chloroallyl aldehyde. trans-3-Chloroallyl aldehyde + H2O <=> trans-3-Chloroacrylic acid + 2 H+ (R05237, EC 1.2.1.3). Catalysed by aldehyde dehydrogenase (NAD+): CTZ24_09805, CTZ24_16235.
* trans-3-Chloroallyl aldehyde <=> trans-3-Chloro-2-propene-1-ol. trans-3-Chloro-2-propene-1-ol + NAD+ <=> trans-3-Chloroallyl aldehyde + NADH + H+ (R05233, EC 1.1.1.1). Catalysed by S-(hydroxymethyl)glutathione dehydrogenase / alcohol dehydrogenase: CTZ24_15355; acetaldehyde dehydrogenase / alcohol dehydrogenase: CTZ24_11045; alcohol dehydrogenase, propanol-preferring: CTZ24_04825.
* cis-3-Chloroacrylic acid <=> cis-3-Chloroallyl aldehyde. cis-3-Chloroallyl aldehyde + H2O <=> cis-3-Chloroacrylic acid + 2 H+ (R05238, EC 1.2.1.3). Catalysed by aldehyde dehydrogenase (NAD+): CTZ24_09805, CTZ24_16235.
* cis-3-Chloroallyl aldehyde <=> cis-3-Chloro-2-propene-1-ol. cis-3-Chloro-2-propene-1-ol + NAD+ <=> cis-3-Chloroallyl aldehyde + NADH + H+ (R05234, EC 1.1.1.1). Catalysed by S-(hydroxymethyl)glutathione dehydrogenase / alcohol dehydrogenase: CTZ24_15355; acetaldehyde dehydrogenase / alcohol dehydrogenase: CTZ24_11045; alcohol dehydrogenase, propanol-preferring: CTZ24_04825.
* Chloroacetic acid <=> Chloroacetaldehyde. Chloroacetaldehyde + NAD+ + H2O <=> Chloroacetic acid + NADH + H+ (R05286, EC 1.2.1.3). Catalysed by aldehyde dehydrogenase (NAD+): CTZ24_09805, CTZ24_16235.
* Chloroacetic acid <=> Glycolate. Chloroacetic acid + H2O <=> Glycolate + Hydrochloric acid (R05287, EC 3.8.1.2, 3.8.1.3). Catalysed by 2-haloacid dehalogenase: CTZ24_16240; haloacetate dehalogenase: CTZ24_24505.
* cis-2-Chloro-4-carboxymethylenebut-2-en-1,4-olide <=> 2-Chloromaleylacetate. cis-2-Chloro-4-carboxymethylenebut-2-en-1,4-olide + H2O <=> 2-Chloromaleylacetate (R05511, EC 3.1.1.45). Catalysed by carboxymethylenebutenolidase: CTZ24_00960.
* Biuret <=> Urea-1-carboxylate. Biuret + H2O <=> Urea-1-carboxylate + Ammonia (R05563, EC 3.5.1.84). Catalysed by biuret amidohydrolase: CTZ24_23200.
* D-Galactarate <=> 5-Dehydro-4-deoxy-D-glucarate. D-Galactarate <=> 5-Dehydro-4-deoxy-D-glucarate + H2O (R05608, EC 4.2.1.42). Catalysed by galactarate dehydratase: garD (CTZ24_12960); L-talarate/galactarate dehydratase: CTZ24_20280.
* Reduced riboflavin <=> Riboflavin. Reduced riboflavin + NADP+ <=> Riboflavin + NADPH + H+ (R05707, EC 1.5.1.41). Catalysed by NAD(P)H-flavin reductase: CTZ24_01030.
* L-Allothreonine <=> Glycine. L-Allothreonine <=> Glycine + Acetaldehyde (R06171, EC 4.1.2.48). Catalysed by threonine aldolase: CTZ24_06715.
* (R,R)-Tartaric acid <=> 2-Hydroxy-3-oxosuccinate. (R,R)-Tartaric acid + NAD+ <=> 2-Hydroxy-3-oxosuccinate + NADH + H+ (R06180, EC 1.1.1.93). Catalysed by tartrate dehydrogenase/decarboxylase / D-malate dehydrogenase: CTZ24_01985, CTZ24_24735.
* 1-(1-Alkenyl)-sn-glycero-3-phosphoethanolamine <=> O-1-Alk-1-enyl-2-acyl-sn-glycero-3-phosphoethanolamine. O-1-Alk-1-enyl-2-acyl-sn-glycero-3-phosphoethanolamine + H2O <=> 1-(1-Alkenyl)-sn-glycero-3-phosphoethanolamine + Carboxylate (R07379, EC 3.1.1.4). Catalysed by phospholipase A1/A2: CTZ24_00910.
* (R)-Lipoate <=> Lipoyl-AMP. ATP + (R)-Lipoate <=> Diphosphate + Lipoyl-AMP (R07770, EC 6.3.1.20). Catalysed by lipoate---protein ligase: lplA.
* 4-Fluoromuconolactone <=> 2-Maleylacetate. 4-Fluoromuconolactone + H2O <=> 2-Maleylacetate + Hydrofluoric acid (R08121, EC 3.1.1.45). Catalysed by carboxymethylenebutenolidase: CTZ24_00960.
* N-Acetyl-D-galactosamine 6-phosphate <=> D-Galactosamine 6-phosphate. N-Acetyl-D-galactosamine 6-phosphate + H2O <=> D-Galactosamine 6-phosphate + Acetate (R05168, EC 3.5.1.-). Catalysed by N-acetylgalactosamine-6-phosphate deacetylase: nagA (CTZ24_09935).
* Reduced riboflavin <=> Riboflavin. Reduced riboflavin + NAD+ <=> Riboflavin + NADH + H+ (R09750, EC 1.5.1.41). Catalysed by NAD(P)H-flavin reductase: CTZ24_01030.
* 1D-chiro-Inositol <=> 1-Keto-D-chiro-inositol. 1D-chiro-Inositol + NAD+ <=> 1-Keto-D-chiro-inositol + NADH + H+ (R09951, EC 1.1.1.369). Catalysed by myo-inositol 2-dehydrogenase / D-chiro-inositol 1-dehydrogenase: CTZ24_02015, CTZ24_18925, iolG.
* 1-Keto-D-chiro-inositol <=> 2,4,6/3,5-Pentahydroxycyclohexanone (R09952, EC 5.3.99.11). Catalysed by 2-keto-myo-inositol isomerase: CTZ24_18990.
* Linamarin <=> Acetone cyanohydrin. Linamarin + H2O <=> Acetone cyanohydrin + beta-D-Glucose (R10040, EC 3.2.1.21). Catalysed by beta-glucosidase: CTZ24_06180, CTZ24_21300.
* Biotin sulfoxide <=> Biotin. Biotin sulfoxide + NADPH + H+ <=> Biotin + NADP+ + H2O (R10127, EC 1.-.-.-). Catalysed by biotin/methionine sulfoxide reductase: CTZ24_12720, CTZ24_22545, CTZ24_23910, CTZ24_24795.
* Propane-1,2-diol <=> Hydroxyacetone. Propane-1,2-diol + NAD+ <=> Hydroxyacetone + NADH + H+ (R10717, EC 1.1.1.6). Catalysed by glycerol dehydrogenase: CTZ24_17110.
* L-Allothreonine <=> L-2-Amino-3-oxobutanoic acid. L-Allothreonine + NADP+ <=> L-2-Amino-3-oxobutanoic acid + NADPH + H+ (R10851, EC 1.1.1.381). Catalysed by 3-hydroxy acid dehydrogenase / malonic semialdehyde reductase: CTZ24_10290, CTZ24_24710.
* (S)-2-Aminobutanoate <=> 2-Oxobutanoate. (S)-2-Aminobutanoate + 2-Oxoglutarate <=> 2-Oxobutanoate + L-Glutamate (R10991, EC 2.6.1.42). Catalysed by branched-chain amino acid aminotransferase: CTZ24_19510.
* (S)-2-Aminobutanoate <=> gamma-L-Glutamyl-L-2-aminobutyrate. ATP + L-Glutamate + (S)-2-Aminobutanoate <=> ADP + Orthophosphate + gamma-L-Glutamyl-L-2-aminobutyrate (R10993, EC 6.3.2.2). Catalysed by glutamate---cysteine ligase: gshA.
* gamma-L-Glutamyl-L-2-aminobutyrate <=> Ophthalmate. ATP + gamma-L-Glutamyl-L-2-aminobutyrate + Glycine <=> ADP + Orthophosphate + Ophthalmate (R10994, EC 6.3.2.3). Catalysed by glutathione synthase: CTZ24_12345.
* (R)-Lipoate <=> Enzyme N6-(lipoyl)lysine. ATP + (R)-Lipoate + [Lipoyl-carrier protein]-L-lysine <=> Protein N6-(lipoyl)lysine + AMP + Diphosphate (R11143, EC 6.3.1.20). Catalysed by lipoate---protein ligase: lplA.
* Oxamate <=> Oxalate. Oxamate + H2O <=> Oxalate + Ammonia (R11617, EC 3.5.1.126). Catalysed by oxamate amidohydrolase: CTZ24_04135.
* H. pylori KDO2-lipid IVA <=> Stearoyl-KDO2-lipid IVA. Octadecanoyl-[acyl-carrier protein] + H. pylori KDO2-lipid IVA <=> Stearoyl-KDO2-lipid IVA + Acyl-carrier protein (R12193, EC 2.3.1.-). Catalysed by Kdo2-lipid IVA lauroyltransferase/acyltransferase: CTZ24_07730.
* Acyl-[acyl-carrier protein] <=> Acyl phosphate. Acyl-[acyl-carrier protein] + Orthophosphate <=> Acyl phosphate + Acyl-carrier protein (R12240, EC 2.3.1.274). Catalysed by phosphate acyltransferase: CTZ24_07915.
* (R)-Lipoate <=> Lipoylprotein. ATP + (R)-Lipoate + Glycine cleavage system H <=> Lipoylprotein + AMP + Diphosphate (R12433, EC 6.3.1.20). Catalysed by lipoate---protein ligase: lplA.
* Dihydrolipoate <=> Dihydrolipoyl-AMP. ATP + Dihydrolipoate <=> Dihydrolipoyl-AMP + Diphosphate (R12434). Catalysed by lipoate---protein ligase: lplA.
* Daidzin <=> Daidzein. Daidzin + H2O <=> Daidzein + beta-D-Glucose (R13051, EC 3.2.1.21). Catalysed by beta-glucosidase: CTZ24_06180, CTZ24_21300.
* D-Cysteate <=> Pyruvate. D-Cysteate + H2O <=> Pyruvate + HSO3- + Ammonia (R13759). Catalysed by L-cysteate sulfo-lyase: CTZ24_23450.
* Acyl-[acyl-carrier protein] + Malonyl-[acyl-carrier protein] <=> 3-Oxoacyl-[acyl-carrier protein] + CO2 + Acyl-carrier protein (R02768, EC 2.3.1.179, 2.3.1.41). Catalysed by 3-oxoacyl-[acyl-carrier-protein] synthase I: CTZ24_07665, CTZ24_14715; 3-oxoacyl-[acyl-carrier-protein] synthase II: CTZ24_07680, fabF.

## Other genes on the map
* CTZ24_05810: cytochrome bd-I oxidase subunit CydX [K00424; EC 7.1.1.7]
* CTZ24_20210: F0F1 ATP synthase subunit A [K02108]
* CTZ24_20220: F0F1 ATP synthase subunit B [K02109]
* CTZ24_20215: ATP synthase subunit C [K02110]
* atpA (CTZ24_20230): F0F1 ATP synthase subunit alpha [K02111; EC 7.1.2.2, 7.2.2.1]
* atpD (CTZ24_20240): F0F1 ATP synthase subunit beta [K02112; EC 7.1.2.2, 7.2.2.1]
* CTZ24_20225: F0F1 ATP synthase subunit delta [K02113]
* atpC (CTZ24_20245): F0F1 ATP synthase subunit epsilon [K02114]
* CTZ24_20235: F0F1 ATP synthase subunit gamma [K02115]
* CTZ24_04845: cytochrome o ubiquinol oxidase subunit III [K02299]
* CTZ24_04840: cytochrome o ubiquinol oxidase subunit IV [K02300]
* CTZ24_05645: glucosamine-6-phosphate deaminase [K02564; EC 3.5.99.6]
* CTZ24_19815: lipopolysaccharide heptosyltransferase RfaC [K02841; EC 2.4.99.23]
* CTZ24_19810: ADP-heptose--LPS heptosyltransferase [K02843; EC 2.4.99.24]
* CTZ24_19845: glycosyl transferase family 1 [K02844; EC 2.4.1.-]
* rfaQ (CTZ24_19840): putative lipopolysaccharide heptosyltransferase III [K02849; EC 2.4.99.25]
* CTZ24_03455: peptidoglycan glycosyltransferase FtsI [K03587; EC 3.4.16.4]
* CTZ24_12725: peptidoglycan synthase [K03587; EC 3.4.16.4]
* CTZ24_02375: monofunctional biosynthetic peptidoglycan transglycosylase [K03814; EC 2.4.99.28]
* CTZ24_08015: FAD-dependent oxidoreductase [K03885; EC 1.6.5.9]
* mrcB (CTZ24_03790): penicillin-binding protein 1B [K05365; EC 2.4.99.28, 3.4.16.4]
* CTZ24_18805: carboxypeptidase/penicillin-binding protein 1A [K05366; EC 2.4.99.28, 3.4.16.4]
* CTZ24_05500: penicillin-binding protein 2 [K05515; EC 3.4.16.4]
* mrdA (CTZ24_11935): penicillin-binding protein 2 [K05515; EC 3.4.16.4]
* CTZ24_05485: serine-type D-Ala-D-Ala carboxypeptidase [K07258; EC 3.4.16.4]
* CTZ24_06600: serine-type D-Ala-D-Ala carboxypeptidase [K07258; EC 3.4.16.4]
* CTZ24_15870: serine-type D-Ala-D-Ala carboxypeptidase DacD [K07258; EC 3.4.16.4]
* CTZ24_02575: serine-type D-Ala-D-Ala carboxypeptidase [K07259; EC 3.4.16.4, 3.4.21.-]
* CTZ24_02695: SCP2 domain-containing protein [K24843]
* CTZ24_11250: isomerase/hydrolase [K29029; EC 5.3.2.2]
* lldD (CTZ24_04495): alpha-hydroxy-acid oxidizing enzyme [K29125; EC 1.1.5.15]
* CTZ24_21745: alpha-hydroxy-acid oxidizing enzyme [K29125; EC 1.1.5.15]
